Fatty acid elongation in Marinomonas posidonica (strain CECT 7376 / NCIMB 14433 / IVIA-Po-181)
Subsystem of Path2Models BMID000000141365, a genome-scale metabolic model of Marinomonas posidonica (strain CECT 7376 / NCIMB 14433 / IVIA-Po-181). It holds 14 reactions and 12 genes.
The model assigns no subsystems; reactions are grouped by the KEGG pathway of their KEGG reaction, so a group may be only a fragment of its pathway. Arrows are two-way because the pipeline did not curate directions.

1. butanoyl-CoA:acetyl-CoA C-butanoyltransferase, EC 2.3.1.155, 2.3.1.16, 2.3.1.9
   CoA + 3-oxohexanoyl-CoA <-> acetyl-CoA(4-) + butanoyl-CoA  (intracellular)
   Genes: Mar181_1011

2. (S)-hydroxyhexanoyl-CoA:NAD+ oxidoreductase, EC 1.1.1.211, 1.1.1.35
   H(+) + NADH(2-) + 3-oxohexanoyl-CoA <-> (S)-3-hydroxyhexanoyl-CoA + NAD(+)  (intracellular)
   Genes: Mar181_2192

3. (S)-Hydroxyhexanoyl-CoA hydro-lyase, EC 4.2.1.-, 4.2.1.17, 4.2.1.74
   H2O + trans-hex-2-enoyl-CoA <-> (S)-3-hydroxyhexanoyl-CoA  (intracellular)
   Genes: Mar181_0638 or Mar181_2192

4. (S)-hydroxyoctanoyl-CoA:NAD+ oxidoreductase, EC 1.1.1.211, 1.1.1.35
   H(+) + NADH(2-) + 3-oxooctanoyl-CoA <-> (S)-3-hydroxyoctanoyl-CoA + NAD(+)  (intracellular)
   Genes: Mar181_2192

5. (S)-Hydroxyoctanoyl-CoA hydro-lyase, EC 4.2.1.17, 4.2.1.74
   H2O + trans-oct-2-enoyl-CoA <-> (S)-3-hydroxyoctanoyl-CoA  (intracellular)
   Genes: Mar181_0638 or Mar181_2192

6. (S)-hydroxydecanoyl-CoA:NAD+ oxidoreductase, EC 1.1.1.211, 1.1.1.35
   H(+) + NADH(2-) + 3-oxodecanoyl-CoA <-> (S)-3-hydroxydecanoyl-CoA + NAD(+)  (intracellular)
   Genes: Mar181_2192

7. (S)-Hydroxydecanoyl-CoA hydro-lyase, EC 4.2.1.17, 4.2.1.74
   H2O + trans-dec-2-enoyl-CoA <-> (S)-3-hydroxydecanoyl-CoA  (intracellular)
   Genes: Mar181_0638 or Mar181_2192 or MetaCyc_GI6N_652_MONOMER or MetaCyc_GI6N_1076_MONOMER or MetaCyc_GI6N_2273_MONOMER or MetaCyc_GI6N_2458_MONOMER

8. (S)-3-hydroxydodecanoyl-CoA:NAD+ oxidoreductase, EC 1.1.1.211, 1.1.1.35
   H(+) + NADH(2-) + 3-oxolauroyl-CoA <-> (S)-3-hydroxylauroyl-CoA + NAD(+)  (intracellular)
   Genes: Mar181_2192

9. (S)-3-Hydroxydodecanoyl-CoA hydro-lyase, EC 4.2.1.17, 4.2.1.74
   H2O + trans-dodec-2-enoyl-CoA(4-) <-> (S)-3-hydroxylauroyl-CoA  (intracellular)
   Genes: Mar181_0638 or Mar181_2192

10. (S)-3-Hydroxytetradecanoyl-CoA:NAD+ oxidoreductase, EC 1.1.1.211, 1.1.1.35
   H(+) + NADH(2-) + 3-oxotetradecanoyl-CoA <-> (S)-3-hydroxytetradecanoyl-CoA + NAD(+)  (intracellular)
   Genes: Mar181_2192

11. (S)-3-Hydroxytetradecanoyl-CoA hydro-lyase, EC 4.2.1.17, 4.2.1.74
   H2O + trans-tetradec-2-enoyl-CoA <-> (S)-3-hydroxytetradecanoyl-CoA  (intracellular)
   Genes: Mar181_0638 or Mar181_2192

12. (S)-3-Hydroxyhexadecanoyl-CoA:NAD+ oxidoreductase, EC 1.1.1.211, 1.1.1.35
   H(+) + NADH(2-) + 3-oxopalmitoyl-CoA(4-) <-> NAD(+) + (S)-3-hydroxypalmitoyl-CoA  (intracellular)
   Genes: Mar181_2192

13. (S)-3-Hydroxyhexadecanoyl-CoA hydro-lyase, EC 4.2.1.17, 4.2.1.74
   H2O + (E)-hexadec-2-enoyl-CoA <-> (S)-3-hydroxypalmitoyl-CoA  (intracellular)
   Genes: Mar181_0638 or Mar181_2192

14. Palmitoyl-CoA hydrolase, EC 3.1.2.2, 3.1.2.22
   H2O + palmitoyl-CoA <-> H(+) + palmitate + CoA  (intracellular)
   Genes: Mar181_2561 or Mar181_2589 or Mar181_1748 or Mar181_2197 or Mar181_2373

Genes: Mar181_1011, Mar181_2192, Mar181_0638, MetaCyc_GI6N_652_MONOMER, MetaCyc_GI6N_1076_MONOMER, MetaCyc_GI6N_2273_MONOMER, MetaCyc_GI6N_2458_MONOMER, Mar181_2561, Mar181_2589, Mar181_1748, Mar181_2197, Mar181_2373